One subsystem of 1975706.0 (lanl/friendlyNets), a genome-scale metabolic model of Streptococcus sp. FDAARGOS_256: 15 reactions and 16 genes.
The model file names no subsystems; reactions are grouped by the subsystem or pathway that their identifiers have in BiGG, VMH, KEGG or MetaCyc, so a group may be only a fragment of its pathway.

reaction | equation | compartment | EC | gene rule | PMID
Carbon-dioxide:ammonia ligase (ADP-forming,carbamate-phosphorylating) | H2O + 2 ATP + CO2 + NH3 -> Carbamoylphosphate + 2 ADP + Phosphate + 3 H+ | cytosol | 6.3.4.16, 6.3.4.16- | WP_049520665.1 | -
L-Alanine:NAD+ oxidoreductase (deaminating) | H2O + NAD + L-Alanine <-> NADH + NH3 + Pyruvate + H+ | cytosol | 1.4.1.1 | WP_095726101.1 | -
L-Alanine:2-oxoglutarate aminotransferase | 2-Oxoglutarate + L-Alanine <-> Pyruvate + L-Glutamate | cytosol | 2.6.1.2 | WP_000666454.1 | -
L-glutamine:D-fructose-6-phosphate isomerase (deaminating) | L-Glutamine + D-fructose-6-phosphate <-> L-Glutamate + D-Glucosamine phosphate | cytosol | 2.6.1.16 | WP_095726292.1 | -
L-Glutamate:ammonia ligase (ADP-forming) | ATP + NH3 + L-Glutamate -> ADP + Phosphate + L-Glutamine + H+ | cytosol | 6.3.1.2 | WP_001122885.1 | -
L-Glutamine amidohydrolase | H2O + L-Glutamine -> NH3 + L-Glutamate | cytosol | 3.5.1.2, 3.5.1.38, 6.3.5.4 | WP_095726130.1 or WP_000166849.1 | -
L-Glutamate:NADP+ oxidoreductase (deaminating) | H2O + NADP + L-Glutamate <-> NADPH + NH3 + 2-Oxoglutarate + H+ | cytosol | 1.4.1.3, 1.4.1.4 | WP_000199520.1 or WP_000892233.1 or WP_095726316.1 | -
L-Aspartate:2-oxoglutarate aminotransferase | 2-Oxoglutarate + L-Aspartate <-> L-Glutamate + Oxaloacetate | cytosol | 2.6.1.1 | WP_057489462.1 or WP_000712266.1 | -
L-Glutamate:NADP+ oxidoreductase (transaminating) | NADP + 2 L-Glutamate <-> NADPH + 2-Oxoglutarate + L-Glutamine + H+ | cytosol | 1.4.1.13 | WP_000892233.1 or WP_095726316.1 | -
L-Alanine:glyoxylate aminotransferase | L-Alanine + Glyoxalate -> Pyruvate + Glycine | cytosol | 2.6.1.44 | - | -
2-(Nomega-L-arginino)succinate arginine-lyase (fumarate-forming) | L-Argininosuccinate <-> L-Arginine + Fumarate | cytosol | 4.3.2.1 | WP_084945060.1 | -
L-Aspartate ammonia-lyase | NH3 + Fumarate -> L-Aspartate | cytosol | 3.5.1.38, 4.3.1.1 | - | -
L-Aspartate:ammonia ligase (AMP-forming) | ATP + NH3 + L-Aspartate -> L-Asparagine + PPi + AMP + 2 H+ | cytosol | 6.3.1.1, 6.3.5.4 | WP_000747998.1 | -
L-Asparagine amidohydrolase | H2O + L-Asparagine -> NH3 + L-Aspartate | cytosol | 3.5.1.1, 3.5.1.38 | WP_084868690.1 | -
L-Citrulline:L-aspartate ligase (AMP-forming) | Citrulline + ATP + L-Aspartate -> PPi + AMP + 2 H+ + L-Argininosuccinate | cytosol | 6.3.4.5 | WP_049490495.1 | -

Genes: WP_000666454.1, WP_084945060.1, WP_000747998.1, WP_095726292.1, WP_001122885.1, WP_049520665.1, WP_095726130.1, WP_000166849.1, WP_000199520.1, WP_000892233.1, WP_095726316.1, WP_095726101.1, WP_057489462.1, WP_000712266.1, WP_049490495.1, WP_084868690.1

Subsystem: Alanine, aspartate and glutamate metabolism